De Novo Triacylglycerol Biosynthesis TG(i-21:0/a-15:0/i-14:0) (SMP0041134, PW042038)

Organism: Homo sapiens
Category: Metabolite Pathway / Metabolic

Reactions and transport
1. NADH + Dihydroxyacetone phosphate + Hydrogen Ion => NAD + Glycerol 3-phosphate; enzyme: Glycerol-3-phosphate dehydrogenase [NAD(+)], cytoplasmic (GPD1)
2. Isoheneicosanoyl-CoA + Glycerol 3-phosphate => Coenzyme A + LPA(i-21:0/0:0); enzyme: Glycerol-3-phosphate acyltransferase 1, mitochondrial (GPAM)
3. Anteisopentadecanoyl-CoA + LPA(i-21:0/0:0) => Coenzyme A + PA(i-21:0/a-15:0); enzyme: 1-acyl-sn-glycerol-3-phosphate acyltransferase alpha (AGPAT1)
4. Water + PA(i-21:0/a-15:0) => DG(i-21:0/a-15:0/0:0) + Phosphate; enzyme: Phosphatidate phosphatase LPIN1 (LPIN1)
5. DG(i-21:0/a-15:0/0:0) + Isotetradecanoyl-CoA => Coenzyme A + TG(i-21:0/a-15:0/i-14:0); enzyme: Diacylglycerol O-acyltransferase 1 (DGAT1)

Linked pathways
Glycolysis via Dihydroxyacetone phosphate

Proteins
Glycerol-3-phosphate acyltransferase 1, mitochondrial (GPAM, Q9HCL2); Glycerol-3-phosphate dehydrogenase [NAD(+)], cytoplasmic (GPD1, P21695); 1-acyl-sn-glycerol-3-phosphate acyltransferase alpha (AGPAT1, Q99943); Diacylglycerol O-acyltransferase 1 (DGAT1, O75907); Phosphatidate phosphatase LPIN1 (LPIN1, Q14693)

Metabolites
Anteisopentadecanoyl-CoA; Coenzyme A; DG(i-21:0/a-15:0/0:0); Dihydroxyacetone phosphate; Glycerol 3-phosphate; Hydrogen Ion; Isoheneicosanoyl-CoA; Isotetradecanoyl-CoA; LPA(i-21:0/0:0); NAD; NADH; PA(i-21:0/a-15:0); Phosphate; TG(i-21:0/a-15:0/i-14:0); Water

Description
A triglyceride (TG, triacylglycerol, TAG, or triacylglyceride) is an ester derived from glycerol and three fatty acids. Triglycerides are the main constituents of body fat in humans and other animals, as well as vegetable fat. They are also present in the blood to enable the bidirectional transference of adipose fat and blood glucose from the liver, and are a major component of human skin oils. (Wikipedia) De novo biosynthesis of triglycerides is also known as the phosphatidic acid pathway, and it is mainly associated with the liver and adipose tissue. All membrane-localized enzymes are coloured dark green in the image. First, dihydroxyacetone phosphate (or glycerone phosphate) from glycolysis is used by the cytosolic enzyme glycerol-3-phosphate dehydrogenase [NAD(+)] to synthesize sn-glycerol 3-phosphate. Second, the mitochondrial outer membrane enzyme glycerol-3-phosphate acyltransferase esterifies an acyl-group to the sn-1 position of sn-glycerol 3-phosphate to form 1-acyl-sn-glycerol 3-phosphate (lysophosphatidic acid or LPA). The next three steps are localized to the endoplasmic reticulum membrane. The enzyme 1-acyl-sn-glycerol-3-phosphate acyltransferase converts LPA into phosphatidic acid (1,2-diacyl-sn-glycerol 3-phosphate) by esterifying an acyl-group to the sn-2 position of the glycerol backbone. Next, magnesium-dependent phosphatidate phosphatase catalyzes the conversion of phosphatidic acid into diacylglycerol. Last, the enzyme diacylglycerol O-acyltransferase synthesizes triacylglycerol from diacylglycerol and a fatty acyl-CoA.

References
PMID 18238778, PMID 21873652, PMID 16214399, PMID 8944226, PMID 24549054, PMID 7772607, PMID 14702039, PMID 17974005